AGORA2 Streptococcus pneumoniae gamPNI0373: Phenylalanine metabolism
Organism: Streptococcus pneumoniae gamPNI0373
11 reactions and 12 genes.

reaction | equation | compartment | EC | gene rule | PMID
3-deoxy-D-arabino-heptulosonate 7-phosphate synthetase | D-Erythrose 4-phosphate + H2O + Phosphoenolpyruvate -> 2-Dehydro-3-deoxy-D-arabino-heptonate 7-phosphate + phosphate | cytosol | 4.1.2.15 | (HMPREF1038_RS08240 or HMPREF1038_RS08235) and unknown genes | -
3-dehydroquinate synthase | 2-Dehydro-3-deoxy-D-arabino-heptonate 7-phosphate -> 3-Dehydroquinate + phosphate | cytosol | 4.2.3.4 | HMPREF1038_RS06665 | -
3-dehydroquinate dehydratase, irreversible | 3-Dehydroquinate -> 3-Dehydroshikimate + H2O | cytosol | 4.2.1.10 | HMPREF1038_RS06675 | -
shikimate dehydrogenase | 3-Dehydroshikimate + H+ + NADPH <-> NADP+ + Shikimate | cytosol | 1.1.1.25 | HMPREF1038_RS06670 | -
shikimate kinase | ATP + Shikimate -> ADP + H+ + Shikimate 5-phosphate | cytosol | 2.7.1.71 | 697283.3.1343_1.peg | -
3-phosphoshikimate 1-carboxyvinyltransferase | Phosphoenolpyruvate + Shikimate 5-phosphate <-> 5-O-(1-Carboxyvinyl)-3-phosphoshikimate + phosphate | cytosol | 2.5.1.19 | 697283.3.1344.peg | -
chorismate synthase | 5-O-(1-Carboxyvinyl)-3-phosphoshikimate -> chorismate + phosphate | cytosol | 4.2.3.5 | 697283.3.1347_9.peg | -
chorismate mutase | chorismate -> Prephenate | cytosol | 5.4.99.5 | 697283.3.1288_10.peg | -
L-arogenate:2-oxoglutarate aminotransferase | L-Arogenate + Oxaloacetate <-> L-aspartate + Prephenate | cytosol | 2.6.1.57 | 697283.3.1512_21.peg or 697283.3.91_18.peg | -
prephenate dehydratase | H+ + Prephenate -> CO2 + H2O + keto-phenylpyruvate | cytosol | 4.2.1.51 | 697283.3.1342_13.peg | -
Phenylalanine Transaminase | 2-Oxoglutarate + L-phenylalanine <-> L-glutamate + keto-phenylpyruvate | cytosol | 2.6.1.1, 2.6.1.42, 2.6.1.5, 2.6.1.57, 2.6.1.58, 2.6.1.9 | 697283.3.1512_21.peg or 697283.3.91_18.peg | -